Cardiolipin Biosynthesis CL(8:0/16:0/25:0/a-25:0) (SMP0234499)

Organism: Homo sapiens
Category: Metabolite Pathway / Metabolic

Reactions among these elements:
1. Dihydroxyacetone phosphate + NADH => Glycerol 3-phosphate + NAD; catalysed by Glycerol-3-phosphate dehydrogenase [NAD(+)], cytoplasmic (GPD1)
2. Octanoyl-CoA + Glycerol 3-phosphate => Coenzyme A + LysoPA(8:0/0:0); catalysed by Glycerol-3-phosphate acyltransferase (GPAM)

Proteins:
Glycerol-3-phosphate dehydrogenase [NAD(+)], cytoplasmic (GPD1, P21695); 1-Acyl-sn-glycerol-3-phosphate acyltransferase epsilon (AGPAT5, Q9NUQ2); Phosphatidate cytidylyltransferase 2 (CDS2, O95674); CDP-diacylglycerol--glycerol-3-phosphate 3-phosphatidyltransferase, mitochondrial (PGS1, Q32NB8); Phosphatidylglycerophosphatase and protein-tyrosine phosphatase 1 (PTPMT1, Q8WUK0); Cardiolipin synthase (CRLS1, Q9UJA2); Glycerol-3-phosphate acyltransferase

Genes in the diagram:
GPAM

Metabolites:
Coenzyme A; Cytidine monophosphate; Cytidine triphosphate; Dihydroxyacetone phosphate; Glycerol 3-phosphate; Hydrogen Ion; LysoPA(8:0/0:0); NAD; NADH; Octanoyl-CoA; PA(8:0/16:0); PG(16:0/16:0); Phosphate; Pyrophosphate; Water

Description:
Cardiolipin (CL) is an important component of the inner mitochondrial membrane where it constitutes about 20% of the total lipid composition. It is essential for the optimal function of numerous enzymes that are involved in mitochondrial energy metabolism (Wikipedia). Cardiolipin biosynthesis occurs mainly in the mitochondria, but there also exists an alternative synthesis route for CDP-diacylglycerol that takes place in the endoplasmic reticulum. This second route may supplement this pathway. All membrane-localized enzymes are coloured dark green in the image. First, dihydroxyacetone phosphate (or glycerone phosphate) from glycolysis is used by the cytosolic enzyme glycerol-3-phosphate dehydrogenase [NAD(+)] to synthesize sn-glycerol 3-phosphate. Second, the mitochondrial outer membrane enzyme glycerol-3-phosphate acyltransferase esterifies an acyl-group to the sn-1 position of sn-glycerol 3-phosphate to form 1-acyl-sn-glycerol 3-phosphate (lysophosphatidic acid or LPA). Third, the enzyme 1-acyl-sn-glycerol-3-phosphate acyltransferase converts LPA into phosphatidic acid (PA or 1,2-diacyl-sn-glycerol 3-phosphate) by esterifying an acyl-group to the sn-2 position of the glycerol backbone. PA is then transferred to the inner mitochondrial membrane to continue cardiolipin synthesis. Fourth, magnesium-dependent phosphatidate cytidylyltransferase catalyzes the conversion of PA into CDP-diacylglycerol. Fifth, CDP-diacylglycerol--glycerol-3-phosphate 3-phosphatidyltransferase synthesizes phosphatidylglycerophosphate (PGP). Sixth, phosphatidylglycerophosphatase and protein-tyrosine phosphatase dephosphorylates PGP to form phosphatidylglycerol (PG). Last, cardiolipin synthase catalyzes the synthesis of cardiolipin by transferring a phosphatidyl group from a second CDP-diacylglycerol to PG. It requires a divalent metal cation cofactor.

References:
PMID 16678169, PMID 21173190, PMID 22409430, PMID 16460752, PMID 24549054, PMID 7772607, PMID 14702039, PMID 17974005